One subsystem of MDMAMB_231 (SysBioChalmers/EnzymeConstrained_humanModels), a genome-scale metabolic model of Homo sapiens: 55 reactions and 6 genes.

1. Long-Chain-Fatty-Acid Coenzyme A Ligase, EC 6.2.1.3
   AMP + lauroyl-CoA + PPi <=> ATP + CoA + lauric acid  (endoplasmic reticulum)
   Genes: ACSL4 or ACSL3 or ACSL1 or ACSL5

2. Long-Chain-Fatty-Acid Coenzyme A Ligase, EC 6.2.1.3
   AMP + PPi + tridecanoyl-CoA <=> ATP + CoA + tridecylic acid  (endoplasmic reticulum)
   Genes: ACSL4 or ACSL3 or ACSL1 or ACSL5

3. Long-Chain-Fatty-Acid Coenzyme A Ligase, EC 6.2.1.3
   AMP + myristoyl-CoA + PPi <=> ATP + CoA + myristic acid  (endoplasmic reticulum)
   Genes: ACSL4 or ACSL3 or ACSL1 or ACSL5

4. Long-Chain-Fatty-Acid Coenzyme A Ligase, EC 6.2.1.3
   5-tetradecenoyl-CoA + AMP + PPi <=> ATP + CoA + physeteric acid  (endoplasmic reticulum)
   Genes: ACSL4 or ACSL3 or ACSL1 or ACSL5

5. Long-Chain-Fatty-Acid Coenzyme A Ligase, EC 6.2.1.3
   (9E)-tetradecenoic acid + ATP + CoA <=> (9E)-tetradecenoyl-CoA + AMP + PPi  (endoplasmic reticulum)
   Genes: ACSL4 or ACSL3 or ACSL1 or ACSL5

6. Long-Chain-Fatty-Acid Coenzyme A Ligase, EC 6.2.1.3
   (7Z)-tetradecenoic acid + ATP + CoA <=> (7Z)-tetradecenoyl-CoA + AMP + PPi  (endoplasmic reticulum)
   Genes: ACSL4 or ACSL3 or ACSL1 or ACSL5

7. Long-Chain-Fatty-Acid Coenzyme A Ligase, EC 6.2.1.3
   AMP + pentadecanoyl-CoA + PPi <=> ATP + CoA + pentadecylic acid  (endoplasmic reticulum)
   Genes: ACSL4 or ACSL3 or ACSL1 or ACSL5

8. HMR_2949, EC 6.2.1.3
   AMP + palmitoyl-CoA + PPi <=> ATP + CoA + palmitate  (endoplasmic reticulum)
   Genes: ACSL4 or ACSL3 or ACSL1 or ACSL5
   Evidence: PMID 8584017, 10548543, 17379924, 17681178

9. Long-Chain-Fatty-Acid Coenzyme A Ligase, EC 6.2.1.3
   7-hexadecenoyl-CoA + AMP + PPi <=> 7-palmitoleic acid + ATP + CoA  (endoplasmic reticulum)
   Genes: ACSL4 or ACSL3 or ACSL1 or ACSL5

10. HMR_2952, EC 6.2.1.3
   AMP + palmitoleoyl-CoA + PPi <=> ATP + CoA + palmitolate  (endoplasmic reticulum)
   Genes: ACSL4 or ACSL3 or ACSL1 or ACSL5
   Evidence: PMID 8584017, 9784915, 10479480

11. Long-Chain-Fatty-Acid Coenzyme A Ligase, EC 6.2.1.3
   AMP + heptadecanoyl-CoA + PPi <=> ATP + CoA + margaric acid  (endoplasmic reticulum)
   Genes: ACSL4 or ACSL3 or ACSL1 or ACSL5

12. Long-Chain-Fatty-Acid Coenzyme A Ligase, EC 6.2.1.3
   (10Z)-heptadecenoic acid + ATP + CoA <=> (10Z)-heptadecenoyl-CoA + AMP + PPi  (endoplasmic reticulum)
   Genes: ACSL4 or ACSL3 or ACSL1 or ACSL5

13. Long-Chain-Fatty-Acid Coenzyme A Ligase, EC 6.2.1.3
   9-heptadecenoyl-CoA + AMP + PPi <=> 9-heptadecylenic acid + ATP + CoA  (endoplasmic reticulum)
   Genes: ACSL4 or ACSL3 or ACSL1 or ACSL5

14. Long-Chain-Fatty-Acid Coenzyme A Ligase, EC 6.2.1.3
   AMP + PPi + stearoyl-CoA <=> ATP + CoA + stearate  (endoplasmic reticulum)
   Genes: ACSL4 or ACOT2 or ACSL3 or ACSL1 or ACOT4 or ACSL5
   Evidence: PMID 8584017

15. HMR_2959, EC 6.2.1.3
   ATP + CoA + oleate => AMP + oleoyl-CoA + PPi  (endoplasmic reticulum)
   Genes: ACSL4 or ACSL3 or ACSL1 or ACSL5
   Evidence: PMID 8584017

16. Long-Chain-Fatty-Acid Coenzyme A Ligase, EC 6.2.1.3
   (9E)-octadecenoyl-CoA + AMP + PPi <=> ATP + CoA + elaidate  (endoplasmic reticulum)
   Genes: ACSL4 or ACSL3 or ACSL1 or ACSL5

17. Long-Chain-Fatty-Acid Coenzyme A Ligase, EC 6.2.1.3
   (13Z)-octadecenoic acid + ATP + CoA <=> (13Z)-octadecenoyl-CoA + AMP + PPi  (endoplasmic reticulum)
   Genes: ACSL4 or ACSL3 or ACSL1 or ACSL5

18. Long-Chain-Fatty-Acid Coenzyme A Ligase, EC 6.2.1.3
   AMP + cis-vaccenoyl-CoA + PPi <=> ATP + cis-vaccenic acid + CoA  (endoplasmic reticulum)
   Genes: ACSL4 or ACSL3 or ACSL1 or ACSL5

19. Long-Chain-Fatty-Acid Coenzyme A Ligase, EC 6.2.1.3
   (6Z,9Z)-octadecadienoic acid + ATP + CoA <=> (6Z,9Z)-octadecadienoyl-CoA + AMP + PPi  (endoplasmic reticulum)
   Genes: ACSL4 or ACSL3 or ACSL1 or ACSL5

20. Long-Chain-Fatty-Acid Coenzyme A Ligase, EC 6.2.1.3
   AMP + nonadecanoyl-CoA + PPi <=> ATP + CoA + nonadecylic acid  (endoplasmic reticulum)
   Genes: ACSL4 or ACSL3 or ACSL1 or ACSL5

21. Long-Chain-Fatty-Acid Coenzyme A Ligase, EC 6.2.1.3
   AMP + eicosanoyl-CoA + PPi <=> ATP + CoA + eicosanoate  (endoplasmic reticulum)
   Genes: ACSL4 or ACSL3 or ACSL1 or ACSL5

22. Long-Chain-Fatty-Acid Coenzyme A Ligase, EC 6.2.1.3
   (11Z)-eicosenoyl-CoA + AMP + PPi <=> ATP + cis-gondoic acid + CoA  (endoplasmic reticulum)
   Genes: ACSL4 or ACSL3 or ACSL1 or ACSL5

23. Long-Chain-Fatty-Acid Coenzyme A Ligase, EC 6.2.1.3
   (13Z)-eicosenoic acid + ATP + CoA <=> (13Z)-eicosenoyl-CoA + AMP + PPi  (endoplasmic reticulum)
   Genes: ACSL4 or ACSL3 or ACSL1 or ACSL5

24. Long-Chain-Fatty-Acid Coenzyme A Ligase, EC 6.2.1.3
   9-eicosenoic acid + ATP + CoA <=> 9-eicosenoyl-CoA + AMP + PPi  (endoplasmic reticulum)
   Genes: ACSL4 or ACSL3 or ACSL1 or ACSL5

25. Long-Chain-Fatty-Acid Coenzyme A Ligase, EC 6.2.1.3
   (8Z,11Z)-eicosadienoyl-CoA + AMP + PPi <=> 8,11-eicosadienoic acid + ATP + CoA  (endoplasmic reticulum)
   Genes: ACSL4 or ACSL3 or ACSL1 or ACSL5

26. Long-Chain-Fatty-Acid Coenzyme A Ligase, EC 6.2.1.3
   (5Z,8Z,11Z)-eicosatrienoyl-CoA + AMP + PPi <=> ATP + CoA + mead acid  (endoplasmic reticulum)
   Genes: ACSL4 or ACSL3 or ACSL1 or ACSL5

27. Long-Chain-Fatty-Acid Coenzyme A Ligase, EC 6.2.1.3
   AMP + heneicosanoyl-CoA + PPi <=> ATP + CoA + henicosanoic acid  (endoplasmic reticulum)
   Genes: ACSL4 or ACSL3 or ACSL1 or ACSL5

28. Long-Chain-Fatty-Acid Coenzyme A Ligase, EC 6.2.1.3
   AMP + docosanoyl-CoA + PPi <=> ATP + behenic acid + CoA  (endoplasmic reticulum)
   Genes: ACSL4 or ACSL3 or ACSL1 or ACSL5

29. Long-Chain-Fatty-Acid Coenzyme A Ligase, EC 6.2.1.3
   (13Z)-docosenoyl-CoA + AMP + PPi <=> ATP + cis-erucic acid + CoA  (endoplasmic reticulum)
   Genes: ACSL4 or ACSL3 or ACSL1 or ACSL5

30. Long-Chain-Fatty-Acid Coenzyme A Ligase, EC 6.2.1.3
   (11Z)-docosenoyl-CoA + AMP + PPi <=> ATP + cis-cetoleic acid + CoA  (endoplasmic reticulum)
   Genes: ACSL4 or ACSL3 or ACSL1 or ACSL5

31. Long-Chain-Fatty-Acid Coenzyme A Ligase, EC 6.2.1.3
   AMP + PPi + tricosanoyl-CoA <=> ATP + CoA + tricosanoic acid  (endoplasmic reticulum)
   Genes: ACSL4 or ACSL3 or ACSL1 or ACSL5

32. Long-Chain-Fatty-Acid Coenzyme A Ligase, EC 6.2.1.3
   AMP + PPi + tetracosanoyl-CoA <=> ATP + CoA + lignocerate  (endoplasmic reticulum)
   Genes: ACSL4 or ACSL3 or ACSL1 or ACSL5

33. Long-Chain-Fatty-Acid Coenzyme A Ligase, EC 6.2.1.3
   (15Z)-tetracosenoyl-CoA + AMP + PPi <=> ATP + CoA + nervonic acid  (endoplasmic reticulum)
   Genes: ACSL4 or ACSL3 or ACSL1 or ACSL5

34. Long-Chain-Fatty-Acid Coenzyme A Ligase, EC 6.2.1.3
   AMP + hexacosanoyl-CoA + PPi <=> ATP + cerotic acid + CoA  (endoplasmic reticulum)
   Genes: ACSL4 or ACSL3 or ACSL1 or ACSL5

35. Long-Chain-Fatty-Acid Coenzyme A Ligase, EC 6.2.1.3
   AMP + hexacosenoyl-CoA + PPi <=> ATP + CoA + ximenic acid  (endoplasmic reticulum)
   Genes: ACSL4 or ACSL3 or ACSL1 or ACSL5

36. HMR_2981, EC 6.2.1.3
   AMP + linolenoyl-CoA + PPi <=> ATP + CoA + linolenate  (endoplasmic reticulum)
   Genes: ACSL4 or ACSL3 or ACSL1 or ACSL5

37. Long-Chain-Fatty-Acid Coenzyme A Ligase, EC 6.2.1.3
   (6Z,9Z,12Z,15Z)-octadecatetraenoyl-CoA + AMP + PPi <=> ATP + CoA + stearidonic acid  (endoplasmic reticulum)
   Genes: ACSL4 or ACSL3 or ACSL1 or ACSL5

38. Long-Chain-Fatty-Acid Coenzyme A Ligase, EC 6.2.1.3
   (8Z,11Z,14Z,17Z)-eicosatetraenoyl-CoA + AMP + PPi <=> ATP + CoA + omega-3-arachidonic acid  (endoplasmic reticulum)
   Genes: ACSL4 or ACSL3 or ACSL1 or ACSL5

39. HMR_2984, EC 6.2.1.3
   (5Z,8Z,11Z,14Z,17Z)-eicosapentaenoyl-CoA + AMP + PPi <=> ATP + CoA + EPA  (endoplasmic reticulum)
   Genes: ACSL4 or ACSL3 or ACSL1 or ACSL5
   Evidence: PMID 10479480, 9784915

40. Long-Chain-Fatty-Acid Coenzyme A Ligase, EC 6.2.1.3
   (7Z,10Z,13Z,16Z,19Z)-docosapentaenoyl-CoA + AMP + PPi <=> ATP + CoA + DPA  (endoplasmic reticulum)
   Genes: ACSL4 or ACSL3 or ACSL1 or ACSL5

41. Long-Chain-Fatty-Acid Coenzyme A Ligase, EC 6.2.1.3
   (9Z,12Z,15Z,18Z,21Z)-TPA + ATP + CoA <=> (9Z,12Z,15Z,18Z,21Z)-tetracosapentaenoyl-CoA + AMP + PPi  (endoplasmic reticulum)
   Genes: ACSL4 or ACSL3 or ACSL1 or ACSL5

42. HMR_2987, EC 6.2.1.3
   (6Z,9Z,12Z,15Z,18Z,21Z)-THA + ATP + CoA <=> (6Z,9Z,12Z,15Z,18Z,21Z)-tetracosahexaenoyl-CoA + AMP + PPi  (endoplasmic reticulum)
   Genes: ACSL4 or ACSL3 or ACSL1 or ACSL5
   Evidence: PMID 9784915

43. Long-Chain-Fatty-Acid Coenzyme A Ligase, EC 6.2.1.3
   (4Z,7Z,10Z,13Z,16Z,19Z)-docosahexaenoyl-CoA + AMP + PPi <=> ATP + CoA + DHA  (endoplasmic reticulum)
   Genes: ACSL4 or ACSL3 or ACSL1 or ACSL5

44. Long-Chain-Fatty-Acid Coenzyme A Ligase, EC 6.2.1.3
   (11Z,14Z,17Z)-eicosatrienoic acid + ATP + CoA <=> (11Z,14Z,17Z)-eicosatrienoyl-CoA + AMP + PPi  (endoplasmic reticulum)
   Genes: ACSL4 or ACSL3 or ACSL1 or ACSL5

45. Long-Chain-Fatty-Acid Coenzyme A Ligase, EC 6.2.1.3
   13,16,19-docosatrienoic acid + ATP + CoA <=> 13,16,19-docosatrienoyl-CoA + AMP + PPi  (endoplasmic reticulum)
   Genes: ACSL4 or ACSL3 or ACSL1 or ACSL5

46. HMR_2991, EC 6.2.1.3
   AMP + linoleoyl-CoA + PPi <=> ATP + CoA + linoleate  (endoplasmic reticulum)
   Genes: ACSL4 or ACSL3 or ACSL1 or ACSL5
   Evidence: PMID 8584017

47. HMR_2992, EC 6.2.1.3
   AMP + gamma-linolenoyl-CoA + PPi <=> ATP + CoA + gamma-linolenate  (endoplasmic reticulum)
   Genes: ACSL4 or ACSL3 or ACSL1 or ACSL5
   Evidence: PMID 8584017

48. Long-Chain-Fatty-Acid Coenzyme A Ligase, EC 6.2.1.3
   AMP + dihomo-gamma-linolenoyl-CoA + PPi <=> ATP + CoA + dihomo-gamma-linolenate  (endoplasmic reticulum)
   Genes: ACSL4 or ACSL3 or ACSL1 or ACSL5

49. HMR_2996, EC 6.2.1.3
   AMP + arachidonyl-CoA + PPi <=> arachidonate + ATP + CoA  (endoplasmic reticulum)
   Genes: ACSL4 or ACSL3 or ACSL1 or ACSL5
   Evidence: PMID 8584017, 12525535, 11889465

50. Long-Chain-Fatty-Acid Coenzyme A Ligase, EC 6.2.1.3
   (7Z,10Z,13Z,16Z)-docosatetraenoyl-CoA + AMP + PPi <=> adrenic acid + ATP + CoA  (endoplasmic reticulum)
   Genes: ACSL4 or ACSL3 or ACSL1 or ACSL5

51. Long-Chain-Fatty-Acid Coenzyme A Ligase, EC 6.2.1.3
   (9Z,12Z,15Z,18Z)-TTA + ATP + CoA <=> (9Z,12Z,15Z,18Z)-tetracosatetraenoyl-CoA + AMP + PPi  (endoplasmic reticulum)
   Genes: ACSL4 or ACSL3 or ACSL1 or ACSL5

52. HMR_3000, EC 6.2.1.3
   (6Z,9Z,12Z,15Z,18Z)-TPA + ATP + CoA <=> (6Z,9Z,12Z,15Z,18Z)-tetracosapentaenoyl-CoA + AMP + PPi  (endoplasmic reticulum)
   Genes: ACSL4 or ACSL3 or ACSL1 or ACSL5
   Evidence: PMID 10479480, 9784915

53. Long-Chain-Fatty-Acid Coenzyme A Ligase, EC 6.2.1.3
   (4Z,7Z,10Z,13Z,16Z)-DPA + ATP + CoA <=> (4Z,7Z,10Z,13Z,16Z)-docosapentaenoyl-CoA + AMP + PPi  (endoplasmic reticulum)
   Genes: ACSL4 or ACSL3 or ACSL1 or ACSL5

54. Long-Chain-Fatty-Acid Coenzyme A Ligase, EC 6.2.1.3
   (11Z,14Z)-eicosadienoic acid + ATP + CoA <=> (11Z,14Z)-eicosadienoyl-CoA + AMP + PPi  (endoplasmic reticulum)
   Genes: ACSL4 or ACSL3 or ACSL1 or ACSL5

55. Long-Chain-Fatty-Acid Coenzyme A Ligase, EC 6.2.1.3
   (13Z,16Z)-docosadienoic acid + ATP + CoA <=> (13Z,16Z)-docosadienoyl-CoA + AMP + PPi  (endoplasmic reticulum)
   Genes: ACSL4 or ACSL3 or ACSL1 or ACSL5

Genes: ACSL4, ACSL3, ACSL1, ACSL5, ACOT2, ACOT4

Subsystem: Fatty acid activation (endoplasmic reticular)